AGORA2 Helicobacter pylori GAM250AFi: Histidine metabolism
Organism: Helicobacter pylori GAM250AFi
3 reactions and 4 genes.
Reactions are grouped by the subsystem they have in other AGORA2 strains.

reaction | equation | compartment | EC | gene rule | PMID
IMACTD: Imidazole Acetaldeyde Dehydrogenase | Water + imidazole-4-acetaldehyde + Nicotinamide adenine dinucleotide => 2 proton + imidazol-4-ylacetate + Nicotinamide adenine dinucleotide - reduced | cytoplasm | 1.2.1.3 | WP_001950236.1 | -
INHINDH: iad[c] amidohydrolase | Water + Indole-3-acetamide => indole-3-acetate + Ammonium | cytoplasm | 3.5.1.4 | HMPREF1411_RS07545 | -
IZPN: Imidazolonepropionase | 4-Imidazolone-5-propanoate + Water => N-Formimidoyl-L-glutamate + proton | cytoplasm | 3.5.2.7 | WP_025448449.1 or HMPREF1411_RS06065 | -

Genes: WP_001950236.1, HMPREF1411_RS07545, WP_025448449.1, HMPREF1411_RS06065